lane121s003958_shovill (franciscozorrilla/soil_auxo): Transport, Outer Membrane
Organism: an organism or community that the file does not name
15 reactions and 2 genes.
The model file names no subsystems; reactions are grouped by the subsystem or pathway that their identifiers have in BiGG, VMH, KEGG or MetaCyc, so a group may be only a fragment of its pathway.

1. 1,4-alpha-D-glucan transport via diffusion (extracellular to periplasm) irreversible, EC 2.4.1.161
   1,4-alpha-D-glucan [extracellular space] -> 1,4-alpha-D-glucan [periplasm]
   MetaNetX MNXR94694

2. 3-methylbutanoic acid transport via diffusion (extracellular to periplasm)
   3-Methylbutanoic acid [extracellular space] <-> 3-Methylbutanoic acid [periplasm]
   Genes: contig00022_49
   MetaNetX MNXR94918

3. 3OXOADPt LPAREN ex RPAREN
   3-Oxoadipate [extracellular space] <-> 3-Oxoadipate [periplasm]
   MetaNetX MNXR94968

4. Adenosine transport via diffusion (extracellular to periplasm)
   Adenosine [extracellular space] <-> Adenosine [periplasm]
   MetaNetX MNXR95460

5. Benzoate transport via diffusion (extracellular to periplasm)
   Benzoate [extracellular space] <-> Benzoate [periplasm]
   Genes: contig00022_49
   Rhea 32811, 32812; MetaNetX MNXR96370

6. Cromate transport via diffusion (extracellular to periplasm)
   Chromate [extracellular space] <-> Chromate [periplasm]
   Genes: contig00022_49
   Rhea 32819, 32820; MetaNetX MNXR96914

7. Guanine transport via diffusion (extracellular to periplasm)
   Guanine [extracellular space] <-> Guanine [periplasm]
   Genes: contig00022_49
   MetaNetX MNXR100465

8. Maltohexaose transport via diffusion (extracellular to periplasm) irreversible
   Maltohexaose [extracellular space] -> Maltohexaose [periplasm]
   MetaNetX MNXR101354

9. MaltoseMaltotriose transport via diffusion (extracellular to periplasm) irreversible
   Maltose [extracellular space] -> Maltose [periplasm]
   Rhea 33171, 33172; MetaNetX MNXR101364

10. Nitrogen exchange, diffusion (extra-organism to periplasm)
   Nitrogen [extracellular space] <-> Nitrogen [periplasm]
   Genes: contig00022_49
   MetaNetX MNXR101799

11. Oxalate:Formate antiporter (extracellular to periplasm)
   Oxalate [extracellular space] <-> Oxalate [periplasm]
   Genes: contig00022_49
   MetaNetX MNXR102238

12. Propanol transport via diffusion (extracellular to periplasm)
   1-Propanol [extracellular space] <-> 1-Propanol [periplasm]
   Genes: contig00022_49
   MetaNetX MNXR103125

13. Uridine transport via diffusion (extracellular to periplasm)
   Uridine [extracellular space] <-> Uridine [periplasm]
   MetaNetX MNXR105165

14. Novobiocin transport via diffusion (extracellular to periplasm)
   Novobiocin [extracellular space] <-> Novobiocin [periplasm]
   Genes: none (spontaneous)
   Rhea 35175, 35176; MetaNetX MNXR102008

15. Novobiocin transport via TolC system
   H+ [periplasm] + Novobiocin [periplasm] -> H+ [cytosol] + Novobiocin [extracellular space]
   Genes: contig00009_63
   MetaNetX MNXR102009